Reactions with no subsystem in an organism or community that the file does not name (part 1 of 4)
Subsystem of 2_gapfilling_blastp (AuReMe/MeneVal), a genome-scale metabolic model of an organism or community that the file does not name. It holds 884 reactions and 947 genes.

- GDP-4-dehydro-α-D-rhamnose + NADPH + H+ -> GDP-β-L-fucose + NADP+ in the cytosol. GDP-fucose synthetase, encoded by (c2578) or (c2577).
- an organic hydroperoxide + a reduced thioredoxin -> an oxidized thioredoxin + H2O + an alcohol in the cytosol. Thiol peroxidase, encoded by (c1796) or (c3008) or (c1916).
- a ribonucleoside triphosphate + a reduced thioredoxin -> a 2'-deoxyribonucleoside 5'-triphosphate + an oxidized thioredoxin + H2O in the cytosol. Anaerobic ribonucleoside-triphosphate reductase, encoded by c5337.
- a 2'-deoxyribonucleoside 5'-triphosphate + a deoxyribonucleic acid -> diphosphate + a deoxyribonucleic acid in the cytosol. DNA polymerase III, chi subunit, encoded by (c0221) or (c1213 and c0252) or (c5359) or (c4623) or (c5452) or (c0071) or (c0731) or (c2252) or (c0589) or (c0379) or (c1371) or (c1631) or (c1632) or (c1296) or (c3051) or (c2326) or (c2140) or (c0546).
- a deoxyribonucleic acid + H2O -> a deoxyribonucleic acid + a 2'-deoxyribonucleoside 5'-monophosphate in the cytosol. Exodeoxyribonuclease I, encoded by c2539.
- ATP + a deoxyribonucleic acid + H2O -> a double stranded DNA with 5'-terminal phosphate + ADP + phosphate in the cytosol. ATP-dependent DNase, encoded by (c5425) or (c5203).
- a 2'-deoxyribonucleoside 5'-triphosphate + a deoxyribonucleic acid -> a deoxyribonucleic acid + 2 phosphate in the cytosol. DNA polymerase III, chi subunit, encoded by (c5359) or (c5452) or (c2252) or (c0589) or (c0379) or (c0071) or (c1296) or (c3051) or (c2326) or (c4623) or (c0221) or (c1371) or (c2140) or (c0731) or (c1213 and c0252).
- a deoxyribonucleic acid + H2O -> a 2'-deoxyribonucleoside 5'-monophosphate in the cytosol. DNA polymerase III, delta' subunit, encoded by (c1371) or (c5359) or (c2252) or (c5452) or (c0379) or (c1213 and c0252) or (c0731) or (c0589) or (c4623).
- a [lipoyl-carrier protein]-N6-[(R)-dihydrolipoyl]-L-lysine + NAD+ -> a [lipoyl-carrier protein]-N6-[(R)-lipoyl]-L-lysine + NADH + H+ in the cytosol. Dihydrolipoamide dehydrogenase, encoded by (c0145) or (c0140).
- a protein-L-methionine-(R)-S-oxide + a reduced thioredoxin -> a [protein]-L-methionine + an oxidized thioredoxin + H2O in the cytosol. MsrB, encoded by c2183.
- an (S)-2-halocarboxylate + H2O -> a (2R)-2-hydroxy fatty acid + a halide anion + H+ in the cytosol. (R,S)-2-haloacid dehalogenase (configuration-inverting), encoded by c5454.
- S-adenosyl-L-methionine + a guanosine18 in tRNA -> a 2'-O-methylguanosine18 in tRNA + S-adenosyl-L-homocysteine + H+ in the cytosol. tRNA (Guanosine-2'-O-)-methyltransferase, encoded by c4476.
- S-adenosyl-L-methionine + a [protein]-L-β-isoaspartate -> S-adenosyl-L-homocysteine + a protein L-β-isoaspartate α-methyl ester in the cytosol. Protein-L-isoaspartate O-methyltransferase, encoded by c3310.
- a purine ribonucleoside 5'-triphosphate + adenosylcobinamide -> adenosyl-cobinamide phosphate + a purine ribonucleoside 5'-diphosphate + H+ in the cytosol. AdoCbi kinase/AdoCbi-phosphate guanylyltransferase, encoded by c2479.
- 1-carboxyvinyl carboxyphosphonate + H+ <-> CO2 + 3-(hydroxyphosphinoyl)pyruvate in the cytosol. 1-Carboxyvinyl carboxyphosphonate phosphorylmutase (decarboxylating), encoded by c0451.
- 2 S-adenosyl-L-methionine + dethiobiotin + a sulfurated + 2 a reduced [2Fe-2S] ferredoxin -> an unsulfurated + biotin + 2 5'-deoxyadenosine + 2 L-methionine + 2 an oxidized [2Fe-2S] ferredoxin in the cytosol. Biotin synthase, encoded by c0855.
- biotin + ATP + H+ -> biotinyl-5'-adenylate + diphosphate in the cytosol. RXN0-7192, encoded by c4932.
- a [biotin carboxyl-carrier protein]-L-lysine + biotinyl-5'-adenylate -> a [biotin carboxyl-carrier protein]-N6-biotinyl-L-lysine + AMP + 2 H+ in the cytosol. RXN-22002, encoded by c4932.
- methanethiol + O-succinyl-L-homoserine <-> succinate + L-methionine + H+ in the cytosol. Cystathionine gamma-synthase, encoded by c4892.
- L-methionine + hydrogen peroxide -> H2O + L-methionine S-oxide in the cytosol. L-methionine S-oxide reductase (H2O2), no gene assigned.
- L-methionine + acetyl-CoA -> N-acetyl-L-methionine + CoA + H+ in the cytosol. Amino-acid acetyltransferase, encoded by c3412.
- L-methionine + hydrogen peroxide -> L-methionine-(S)-S-oxide + H2O in the cytosol. RXN0-7187, no gene assigned.
- L-methionine-(S)-S-oxide + a reduced thioredoxin -> L-methionine + an oxidized thioredoxin + H2O in the cytosol. MsrA, encoded by (c2183) or (c5317).
- L-methionine + hydrogen peroxide -> L-methionine-(R)-S-oxide + H2O in the cytosol. RXN0-7188, no gene assigned.
- L-methionine-(R)-S-oxide + a reduced thioredoxin -> an oxidized thioredoxin + H2O + L-methionine in the cytosol. FRMsr, encoded by c2183.
- 2.234 L-arginine + 5.567 L-cysteine + 6.678 L-glutamate + 7.789 L-glutamine + 1.123 L-alanine + 8.89 glycine + 3.345 L-asparagine + 4.456 L-aspartate + 9.901 L-histidine + 0.012 L-isoleucine + 1.321 L-leucine + 2.432 L-lysine + 3.543 L-methionine + 4.654 L-ornithine + 5.765 L-phenylalanine + 6.876 L-proline + 7.987 L-serine + 8.098 L-threonine + 9.109 L-tryptophan + 0.21 L-tyrosine + 1.111 L-valine + 2.222 D-glycerate -> Bio in the cytosol. biomass, no gene assigned.
- succinyl-CoA + a 3-oxoacid <-> succinate + a 2,3,4-saturated 3-oxoacyl-CoA in the cytosol. 3-ketoacid CoA-transferase, encoded by (c2764) or (c2765).
- caldariellaquinone + succinate -> caldariellaquinol + fumarate in the cytosol. Succinate dehydrogenase flavoprotein subunit, encoded by (c5241) or (c0801) or (c0131) or (c0798) or (c5239) or (c0800) or (c0802) or (c5240) or (c5242).
- fumarate + NADH + H+ -> succinate + NAD+ in the cytosol. succinate:NAD+ oxidoreductase, encoded by c5242.
- formyl-CoA + succinate <-> formate + succinyl-CoA in the cytosol. RXN-19490, encoded by c2910.
- formate + a ribonucleoside triphosphate + H+ -> a 2'-deoxyribonucleoside 5'-triphosphate + CO2 + H2O in the cytosol. Anaerobic ribonucleoside-triphosphate reductase, encoded by c5337.
- an electron-transfer quinone + H+ + formate -> an electron-transfer quinol + CO2 in the cytosol. Formate dehydrogenase-N, encoded by (c1906) or (c1907) or (c5623).
- dioxygen [cytosol] + 2 an electron-transfer quinol [cytosol] + 5 H+ [cytosol] -> 2 an electron-transfer quinone [cytosol] + 5 H+ [extracellular] + 2 H2O [cytosol]. Cytochrome O ubiquinol oxidase protein cyoD, encoded by (c0541) or (c0540) or (c0539) or (c0542) or (c0543).
- an electron-transfer quinone + NADH + H+ -> an electron-transfer quinol + NAD+ in the cytosol. DPNH diaphorase, encoded by (c2829) or (c2825) or (c2826) or (c2819) or (c2828) or (c2822) or (c2821) or (c2827) or (c2823) or (c2818) or (c2824) or (c2817) or (c2820).
- 2 an electron-transfer quinol [cytosol] + 4 H+ [cytosol] + dioxygen [cytosol] -> 2 an electron-transfer quinone [cytosol] + 4 H+ [extracellular] + 2 H2O [cytosol]. Cytochrome BD-II oxidase, encoded by (c1120) or (c1119) or (c3987) or (c0812).
- an electron-transfer quinone + NAD(P)H + H+ -> an electron-transfer quinol + NAD(P)+ in the cytosol. Quinone oxidoreductase, encoded by (c5020) or (c3768).
- 3-dehydro-L-gulonate + NAD(P)+ <-> 2,3-didehydro-L-gulonate + NAD(P)H + H+ in the cytosol. 3-Dehydro-L-gulonate:NAD+ 2-oxidoreductase, encoded by c4396.
- a protein with a disulfide bond + NAD(P)H + H+ -> a protein with reduced L-cysteine residues + NAD(P)+ in the cytosol. Thiol:disulfide interchange protein dsbD precursor, encoded by (c5218) or (c3107).
- a sugar alcohol + NAD(P)+ <-> an aldose + NAD(P)H + H+ in the cytosol. ALR2, encoded by c0244.
- NAD(P)+ + D-mannonate <-> D-mannuronate + NAD(P)H + H+ in the cytosol. D-Mannonate:NAD+ 6-oxidoreductase, encoded by c1968.
- 2 dioxygen + 2 nitric oxide + NAD(P)H -> 2 nitrate + NAD(P)+ + H+ in the cytosol. nitric oxide, NAD(P)H2:oxygen oxidoreductase, encoded by c3075.
- shikimate + NAD(P)+ -> 3-dehydroshikimate + NAD(P)H + H+ in the cytosol. shikimate:NAD+ 3-oxidoreductase, encoded by c2087.
- riboflavin + NAD(P)H + 2 H+ -> reduced riboflavin + NAD(P)+ in the cytosol. reduced-riboflavin:NADP+ oxidoreductase, encoded by (c3323) or (c1080) or (c4791).
- a C-nitro compound + 2 NAD(P)H + 2 H+ -> 2 NAD(P)+ + H2O + a hydroxylamino group-containing compound in the cytosol. Putative NADH dehydrogenase/NAD(P)H nitroreductase ycdI, encoded by c1145.
- H+ + NAD(P)H + (6R)-L-erythro-6,7-dihydrobiopterin -> NAD(P)+ + (6R)-L-erythro-5,6,7,8-tetrahydrobiopterin in the cytosol. RXN-14245, encoded by (c0664) or (c3075).
- a quinone + NAD(P)H + H+ -> a quinol + NAD(P)+ in the cytosol. RXN0-7386, encoded by c3768.
- NAD(P)H + (3R,5S)-3-hydroxy-1-pyrroline-5-carboxylate + 2 H+ -> NAD(P)+ + trans-4-hydroxy-L-proline in the cytosol. Pyrroline-5-carboxylate reductase, encoded by c0493.
- a [disulfide-bond carrier protein] carrying a disulfide bond + a protein with reduced L-cysteine residues -> a [disulfide-bond carrier protein] with reduced L-cysteine residues + a protein with a disulfide bond in the cytosol. Chaperone protein dnaJ, encoded by c0020.
- 2 glutathione + a protein with a disulfide bond -> glutathione disulfide + a protein with reduced L-cysteine residues in the cytosol. Glutaredoxin 2, encoded by (c0982) or (c4433) or (c1331) or (c1633).
- S-sulfanylglutathione + glutathione <-> hydrogen sulfide + glutathione disulfide in the cytosol. RXN-15348, no gene assigned.
- hydrosulfide + H+ <-> hydrogen sulfide in the cytosol. RXN-22286, no gene assigned.
- O-succinyl-L-homoserine + hydrogen sulfide <-> H+ + L-homocysteine + succinate in the cytosol. Cystathionine gamma-synthase, encoded by c4892.
- methylcob(III)alamin-[methionine synthase] + L-homocysteine -> cob(I)alamin-[methionine synthase] + L-methionine + H+ in the cytosol. 5-methyltetrahydrofolate--homocysteine methyltransferase, encoded by (c4976) or (c4750).
- a 5-methyltetrahydrofolate + cob(I)alamin-[methionine synthase] + H+ -> a tetrahydrofolate + methylcob(III)alamin-[methionine synthase] in the cytosol. 5-methyltetrahydrofolate--homocysteine methyltransferase, encoded by (c4976) or (c4750).
- menaquinone-9 + succinate -> menaquinol-9 + fumarate in the cytosol. Succinate dehydrogenase flavoprotein subunit, encoded by (c5242) or (c0802) or (c5241) or (c5239) or (c5240) or (c0801) or (c0131) or (c0798) or (c0800).
- 2 menaquinol-9 [cytosol] + dioxygen [extracellular] -> 2 menaquinone-9 [cytosol] + 2 H2O [extracellular]. Cytochrome BD-II oxidase, encoded by (c1119) or (c1120).
- menaquinone-9 [cytosol] + 2 H+ [extracellular] + succinate [cytosol] -> menaquinol-9 [cytosol] + fumarate [cytosol] + 2 H+ [cytosol]. Succinate dehydrogenase flavoprotein subunit, encoded by (c5241) or (c5242) or (c0801) or (c0131) or (c0798) or (c5239) or (c0800) or (c0802) or (c5240).
- L-aspartate + fumarate -> H+ + 2-iminosuccinate + succinate in the cytosol. L-aspartate : fumarate oxidoreductase (deaminating), encoded by c3098.
- succinate + ubiquinone-6 -> ubiquinol-6 + fumarate in the cytosol. Succinate dehydrogenase flavoprotein subunit, encoded by (c5241) or (c5242) or (c0802) or (c0801) or (c0798) or (c0131) or (c5239) or (c0800) or (c5240).
- menaquinone-9 + sn-glycerol 3-phosphate -> menaquinol-9 + glycerone phosphate in the cytosol. Aerobic glycerol-3-phosphate dehydrogenase, encoded by (c2782) or (c2784) or (c4203) or (c2783).
- glycerone phosphate -> methylglyoxal + phosphate in the cytosol. Methylglyoxal synthase, encoded by c1100.
- methylglyoxal + a [protein]-L-cysteine -> an S-(1-hydroxy-2-oxopropyl)-[protein]-L-cysteine in the cytosol. RXN-17633, no gene assigned.
- L-aspartate + dioxygen + glycerone phosphate -> H+ + quinolinate + phosphate + hydrogen peroxide + 2 H2O in the cytosol. Quinolinate synthetase A, encoded by c0825.
- D-sedoheptulose 1-phosphate <-> glycerone phosphate + D-erythrose in the cytosol. Fructose-bisphosphate aldolase class II, encoded by (c3503) or (c2623) or (c4483) or (c4284).
- menaquinone-9 [cytosol] + 5 H+ [cytosol] + NADH [cytosol] -> 4 H+ [extracellular] + menaquinol-9 [cytosol] + NAD+ [cytosol]. NADH dehydrogenase I, encoded by (c2820) or (c2819) or (c2823) or (c2826) or (c1002) or (c1364) or (c1382) or (c2829) or (c2827) or (c2817) or (c2822) or (c2818) or (c2821) or (c2825) or (c3713) or (c2824) or (c2828).
- menaquinone-9 + NADH + H+ -> NAD+ + menaquinol-9 in the cytosol. RXN-21546, encoded by (c2829) or (c2825) or (c2826) or (c2819) or (c2828) or (c2822) or (c2821) or (c2827) or (c2823) or (c2818) or (c2824) or (c2817) or (c2820).
- menaquinone-9 + (S)-malate -> menaquinol-9 + oxaloacetate in the cytosol. Malate:quinone oxidoreductase, encoded by c2751.
- D-tartrate <-> H2O + oxaloacetate in the cytosol. Fumarate hydratase class I, anaerobic, encoded by c5127.
- oxaloacetate [cytosol] + H+ [cytosol] + 2 Na+ [cytosol] -> pyruvate [cytosol] + CO2 [cytosol] + 2 Na+ [extracellular]. RXN-19736, encoded by c2263.
- pyruvate + CoA + an oxidized flavodoxin + H+ <-> acetyl-CoA + CO2 + a reduced flavodoxin in the cytosol. Probable pyruvate-flavodoxin oxidoreductase, encoded by (c1127) or (c1823).
- an N-hydroxy-arylamine + acetyl-CoA -> an N-acetoxyarylamine + CoA in the cytosol. N-hydroxyarylamine O-acetyltransferase, encoded by c1895.
- an N-terminal L-alanyl-[S18 protein of 30S ribosome] + acetyl-CoA -> an N-terminal N-acetyl-L-alanyl-[S18 protein of 30S ribosome] + CoA + H+ in the cytosol. Ribosomal-protein-alanine acetyltransferase, encoded by (c5453) or (c1333).
- acetyl-CoA + citrate <-> acetate + (3S)-citryl-CoA in the cytosol. Acetyl-CoA:citrate CoA-transferase, encoded by c0704.
- a 2,3,4-saturated fatty acyl CoA + acetate -> a 2,3,4-saturated fatty acid + acetyl-CoA in the cytosol. Acetate CoA-transferase, encoded by (c2765) or (c2764).
- choline + acetyl-CoA <-> acetylcholine + CoA in the cytosol. Acetyl-CoA:choline O-acetyltransferase, encoded by c0804.
- acetyl-CoA + an aliphatic α,ω-diamine -> N-acetyl-diamine + CoA + H+ in the cytosol. Spermidine N(1)-acetyltransferase, encoded by c1974.
- acetyl-CoA + dihydrolipoamide -> CoA + S-acetyldihydrolipoamide in the cytosol. acetyl-CoA:enzyme N6-(dihydrolipoyl)lysine S-acetyltransferase, encoded by c2807.
- acetyl-CoA + a β-D-galactoside -> a 6-acetyl-β-D-galactoside + CoA in the cytosol. Galactoside O-acetyltransferase, encoded by (c0457) or (c4835).
- acetyl-CoA + a [histone]-L-lysine -> a [histone]-N6-acetyl-L-lysine + CoA + H+ in the cytosol. HISTONE-ACETYLTRANSFERASE-RXN, encoded by (c5453) or (c5099) or (c4368).
- maltose + acetyl-CoA -> 6-O-acetyl-α-D-glucopyranosyl-(1→4)-D-glucose + CoA in the cytosol. Maltose O-acetyltransferase, encoded by c0577.
- [(S)-1-aminoethyl]phosphonate + acetyl-CoA -> [(1S)-1-acetamidoethyl]phosphonate + CoA + H+ in the cytosol. RXN-17960, encoded by c5099.
- [(R)-1-aminoethyl]phosphonate + acetyl-CoA -> [(1R)-1-acetamidoethyl]phosphonate + CoA + H+ in the cytosol. RXN-17961, encoded by c5099.
- (2-aminoethyl)phosphonate + acetyl-CoA -> (2-acetamidoethyl)phosphonate + CoA + 2 H+ in the cytosol. RXN-17962, encoded by c5099.
- an N-terminal L-alanyl-[S5 protein of 30S ribosome] + acetyl-CoA -> an N-terminal N-acetyl-L-alanyl-[S5 protein of 30S ribosome] + CoA + H+ in the cytosol. Ribosomal-protein-alanine acetyltransferase, encoded by (c5453) or (c1333).
- acetyl-CoA + propane-1,3-diamine -> N-(3-aminopropyl)acetamide + CoA + H+ in the cytosol. Spermidine N(1)-acetyltransferase, encoded by c1974.
- acetyl-CoA + a [protein]-L-cysteine <-> a [protein] S-acetyl-L-cysteine + CoA in the cytosol. Probable acetyl-CoA acetyltransferase, encoded by (c3441) or (c4792) or (c2767) or (c2887).
- a [protein] S-acetyl-L-cysteine + acetyl-CoA <-> acetoacetyl-CoA + a [protein]-L-cysteine in the cytosol. Probable acetyl-CoA acetyltransferase, encoded by (c4792) or (c3441) or (c2767) or (c2887).
- acetoacetyl-CoA + NADPH + H+ -> (S)-3-hydroxybutanoyl-CoA + NADP+ in the cytosol. (S)-3-Hydroxybutanoyl-CoA:NADP+ oxidoreductase, encoded by c2467.
- an O6-methylguanine in DNA + a [protein]-L-cysteine -> a guanine in DNA + a [protein]-S-methyl-L-cysteine in the cytosol. Methylated-DNA--protein-cysteine methyltransferase, encoded by (c0573) or (c1808) or (c2754) or (c0478).
- a DNA methyl phosphotriester + a [protein]-L-cysteine -> a deoxyribonucleic acid + a [protein]-S-methyl-L-cysteine + H+ in the cytosol. RXN-17823, encoded by (c0573) or (c1808).
- an O4-methylthymine in DNA + a [protein]-L-cysteine -> a thymine in DNA + a [protein]-S-methyl-L-cysteine in the cytosol. Methylated-DNA--protein-cysteine methyltransferase, encoded by (c1808) or (c2754) or (c0573) or (c0478).
- a [protein]-L-lysine + acetyl-CoA -> H+ + a [protein]-N6-acetyl-L-lysine + CoA in the cytosol. RXN0-7160, encoded by (c5453) or (c5099) or (c4368).
- acetyl-CoA + spermidine -> N8-acetylspermidine + H+ + CoA in the cytosol. spermidine N8-acetyltransferase, encoded by c1974.
- acetyl-CoA + an [α-tubuline]-L-lysine <-> an [α-tubulin]-N6-acetyl-L-lysine + CoA + H+ in the cytosol. TAT, encoded by (c5453) or (c5099) or (c4368).
- ATP + a soluble [acyl-carrier protein] + a 2,3,4-saturated fatty acid -> a 2,3,4-saturated fatty acyl-[acp] + AMP + diphosphate in the cytosol. Long-chain-fatty-acid--acyl-carrier protein ligase, encoded by c3431.
- pentanoyl-CoA + acetate -> pentanoate + acetyl-CoA in the cytosol. pentanoyl-CoA:acetate CoA-transferase, encoded by (c2764) or (c2765).
- acetic acid <-> acetate + H+ in the cytosol. RXN-22319, no gene assigned.
- a reduced flavodoxin + NADP+ <-> an oxidized flavodoxin + NADPH + H+ in the cytosol. Adrenodoxin reductase, encoded by c4876.
- S-adenosyl-L-methionine + a reduced flavodoxin + an inactive ribonucleoside triphosphate reductase -> an active ribonucleoside triphosphate reductase + 5'-deoxyadenosine + L-methionine + a flavodoxin semiquinone + H+ in the cytosol. anaerobic ribonucleoside-triphosphate reductase activating enzyme, encoded by c5336.
- 2 NADH + 2 a flavodoxin semiquinone + 2 H+ + an electron-transfer quinone -> 2 NAD+ + an electron-transfer quinol + 2 a reduced flavodoxin in the cytosol. RXN-21798, encoded by (c0053) or (c0050).
- a reduced flavodoxin + an inactive (R)-2-hydroxyglutaryl-CoA dehydratase + 2 ATP + 2 H2O -> an active (R)-2-hydroxyglutaryl-CoA dehydratase + 2 ADP + 2 phosphate + a flavodoxin semiquinone + 3 H+ in the cytosol. RXN-19891, encoded by c5417.
- a [formate C acetyltransferase]-glycine + S-adenosyl-L-methionine + a reduced flavodoxin -> H+ + a [formate C acetyltransferase]-glycin -2-yl radical + 5'-deoxyadenosine + L-methionine + a flavodoxin semiquinone in the cytosol. Anaerobic ribonucleoside-triphosphate reductase activating protein, encoded by (c5336) or (c1038) or (c4911) or (c0909 and c4538) or (c0862) or (c5462) or (c0909).
- (R)-4-hydroxy-4-methyl-2-oxoglutarate <-> 2 pyruvate in the cytosol. RXN-12074, encoded by c3870.
- H+ + thiamine diphosphate + pyruvate -> CO2 + 2-(α-hydroxyethyl)thiamine diphosphate in the cytosol. pyruvate:thiamin diphosphate acetaldehydetransferase (decarboxylating), encoded by (c1004) or (c0142).
- 2-(α-hydroxyethyl)thiamine diphosphate + a [pyruvate dehydrogenase E2 protein] N6-lipoyl-L-lysine -> a [pyruvate dehydrogenase E2 protein] N6-S-acetyldihydrolipoyl-L-lysine + thiamine diphosphate in the cytosol. 2-(α-hydroxyethyl)-TPP:[dihydrolipoyllysine-residue acetyltransferase]-lipoyllysine acetyltransferase, encoded by (c1004) or (c0142).
- thiamine diphosphate + H2O <-> H+ + thiamine phosphate + phosphate in the cytosol. Thiamin diphosphate phosphohydrolase, encoded by c1513.
- glycolyl-CoA + H2O + oxaloacetate -> 1,2-dihydroxypropane-1,2,3-tricarboxylate + CoA + H+ in the cytosol. Citrate synthase, encoded by (c0796) or (c0452).
- a [disulfide-bond carrier protein] with reduced L-cysteine residues + an electron-transfer quinone -> a [disulfide-bond carrier protein] carrying a disulfide bond + an electron-transfer quinol in the cytosol. RXN-19950, encoded by c1633.
- an electron-transfer quinone + NADPH + H+ -> an electron-transfer quinol + NADP+ in the cytosol. NADPH Quinone Reductase (Ubiquinone-8), encoded by c3768.
- glycolate + an electron-transfer quinone -> an electron-transfer quinol + glyoxylate in the cytosol. RXN0-7229, encoded by c3709.
- glyoxylate + H+ + NADPH -> glycolate + NADP+ in the cytosol. Glycolate:NADP+ oxidoreductase, encoded by (c1295) or (c4372).
- an electron-transfer quinone + choline -> an electron-transfer quinol + betaine aldehyde in the cytosol. Choline dehydrogenase, encoded by c0431.
- L-ornithine + succinyl-CoA -> H+ + N2-succinyl-L-ornithine + CoA in the cytosol. ornithine N-succinyltransferase, encoded by c2147.
- a 6-(N-acetyl-α-D-glucosaminyl)-1-phosphatidyl-1D-myo-inositol + H2O -> acetate + 6-(α-D-glucosaminyl)-1-phosphatidyl-1D-myo-inositol in the cytosol. 6-(N-acetyl-alpha-D-glucosaminyl)-1-phosphatidyl-1D-myo-inositol acetylhydrolase, encoded by c0470.
- RNase II degradation substrate mRNA + H2O -> a nucleoside 5'-monophosphate in the cytosol. Exoribonuclease II, encoded by c1757.
- a nucleoside 5'-monophosphate + H2O -> a nucleoside + phosphate in the cytosol. Acid phosphatase surE, encoded by (c5045) or (c3311) or (c1121).
- a double-stranded oligonucleotide + H2O -> a nucleoside 5'-monophosphate in the cytosol. Oligoribonuclease, encoded by c5249.
- a tRNA precursor + H2O -> a tRNA + a nucleoside 5'-monophosphate in the cytosol. Ribonuclease D, encoded by c2208.
- DNA combined with exogenous DNA to form a recombinational junction + H2O -> resolution of recombinational junction formation of two intact strands in the cytosol. Crossover junction endodeoxyribonuclease rusA, encoded by (c2277) or (c2274) or (c1557) or (c2275) or (c3535).
- a tRNA precursor + H2O -> mature tRNA + a single-stranded oligoribonucleotide in the cytosol. 3 tRNase, encoded by c2812.
- RNase E degradation substrate mRNA + H2O -> an mRNA fragment in the cytosol. Ribonuclease E, encoded by c1353.
- RNase III mRNA processing substrate + 2 H2O -> RNase III processing product mRNA + 2 an mRNA fragment in the cytosol. Ribonuclease D, encoded by (c3091) or (c2208).
- a RNA-DNA hybrid + H2O -> DNA + a nucleoside 5'-monophosphate in the cytosol. Ribonuclease HII, encoded by (c0220) or (c0251) or (c0216).
- a nucleoside cyclic 3',5'-monophosphate + H2O -> a nucleoside 5'-monophosphate + H+ in the cytosol. Adenosine 3',5'-phosphate 5'-nucleotidohydrolase, encoded by (c3778) or (c3825) or (c3806).
- pullulan + H2O -> panose in the cytosol. neopullulanase, encoded by c0513.
- a sialyloligosaccharide + H2O -> N-acetylneuraminate + an oligosaccharide in the cytosol. acetylneuraminidase, encoded by c0759.
- a β-D glucoside + H2O -> a non glucosylated D-glucose acceptor + D-glucopyranose in the cytosol. Amygdalase, encoded by c2663.
- D-cellobiose + phosphate <-> D-glucopyranose + α-D-glucopyranose 1-phosphate in the cytosol. Cellobiose:orthophosphate alpha-D-glucosyltransferase, encoded by c2132.
- ADP-α-D-glucose + H2O <-> α-D-glucopyranose 1-phosphate + 2 H+ + AMP in the cytosol. ADPglucose sugarphosphohydrolase, encoded by c4167.
- a phosphorylated phosphoglucomutase + α-D-glucopyranose 1-phosphate <-> α-glucose 1,6-bisphosphate + a phosphoglucomutase in the cytosol. Phosphoglucomutase, encoded by (c0775) or (c3932).
- α-glucose 1,6-bisphosphate + a phosphoglucomutase <-> D-glucopyranose 6-phosphate + a phosphorylated phosphoglucomutase in the cytosol. Phosphoglucomutase, encoded by (c0775) or (c3932).
- 2-O-(α-D-glucopyranosyl)-D-glycerate + phosphate <-> α-D-glucopyranose 1-phosphate + D-glycerate in the cytosol. Putative glucosyltransferase, encoded by (c1780) or (c1254).
- L-tartrate + H+ <-> CO2 + D-glycerate in the cytosol. (R,R)-Tartrate carboxy-lyase, encoded by c2207.
- D-glucopyranose <-> keto-D-fructose in the cytosol. glucose isomerase, encoded by c4385.
- D-glucopyranose + maltopentaose <-> maltotetraose + maltose in the cytosol. 4-alpha-glucanotransferase, encoded by c4193.
- maltohexaose + D-glucopyranose <-> maltopentaose + maltose in the cytosol. 4-alpha-glucanotransferase, encoded by c4193.
- maltopentaose + H2O -> maltotetraose + D-glucopyranose in the cytosol. Maltodextrin glucosidase, encoded by (c4497 and c4489) or (c0513).
- a β-D-galactoside + H2O -> a non galactosylated galactose acceptor + Galactose in the cytosol. Evolved beta-galactosidase alpha-subunit, encoded by (c3833) or (c0459) or (c3834).
- aldehydo-D-galactose <-> Galactose in the cytosol. RXN-14409, no gene assigned.
- a globotriosylceramide + H2O -> a lactosylceramide + Galactose in the cytosol. Alpha-galactosidase, encoded by (c5124) or (c1174) or (c1920).
- an N-acetyl-β-D-hexosaminide + H2O -> an N-acetyl-β-D-hexosamine + an alcohol in the cytosol. Beta-hexosaminidase, encoded by c1380.
- H2O + a glycopeptide-D-mannosyl-N4-(N-acetyl-D-glucosaminyl)2-asparagine -> N-acetyl-D-glucosamine-asparagine + a glycopeptide-D-mannosyl-N4-N-acetyl-D-glucosamine in the cytosol. N,N'-diacetylchitobiosyl beta-N-acetylglucosaminidase, encoded by c4390.
- an alkylated DNA + H2O -> a DNA containing an apurinic/apyrimidinic site + an alkylated nucleobase in the cytosol. DNA-3-methyladenine glycosylase II, encoded by (c4367) or (c2595).
- a DNA containing an apurinic/apyrimidinic site + H2O -> a 2'-deoxyribonucleoside 5'-monophosphate + H+ in the cytosol. Endonuclease V, encoded by c4955.
- a DNA containing an apurinic/apyrimidinic site -> a 3'-terminal unsaturated sugar + a 5'-phospho-[DNA] + H+ in the cytosol. Endonuclease III, encoded by (c0793) or (c2025) or (c0730).
- a [DNA]-3'-hydroxyl + a 5'-phospho-[DNA] + ATP -> a deoxyribonucleic acid + AMP + diphosphate in the cytosol. DNA joinase, encoded by c2643.
- a [DNA]-3'-hydroxyl + a 5'-phospho-[DNA] + NAD+ -> a deoxyribonucleic acid + AMP + β-nicotinamide D-ribonucleotide + H+ in the cytosol. DNA ligase, encoded by (c4471) or (c2945).
- a 5'-phospho-[DNA] + 2 H+ + a [DNA ligase]-N6-(5'-adenylyl)-L-lysine -> an adenosine-5'-diphospho-5'-[DNA] + a [DNA ligase]-L-lysine in the cytosol. DNA ligase, encoded by (c4471) or (c2945) or (c2643).
- an adenosine-5'-diphospho-5'-[DNA] + a [DNA]-3'-hydroxyl -> a deoxyribonucleic acid + AMP + H+ in the cytosol. DNA ligase, encoded by (c4471) or (c2945) or (c2643).
- ATP + a [DNA ligase]-L-lysine -> a [DNA ligase]-N6-(5'-adenylyl)-L-lysine + diphosphate + H+ in the cytosol. RXN-17917, encoded by c2643.
- NAD+ + a [DNA ligase]-L-lysine -> a [DNA ligase]-N6-(5'-adenylyl)-L-lysine + β-nicotinamide D-ribonucleotide + 2 H+ in the cytosol. DNA ligase, encoded by (c4471) or (c2945).
- a ring-opened 7-methylguanine in DNA + H2O -> 2,6-diamino-4-hydroxy-5-(N-methyl)formamidopyrimidine + a 5'-phospho-[DNA] + a [DNA]-nucleotide-3'-phosphate + 4-oxo-2-pentenal + 2 H+ in the cytosol. Formamidopyrimidine-DNA glycosylase, encoded by c4459.
- a [dinitrogen reductase]-Nω-α-( ADP-D-ribosyl)-L-arginine + H2O -> ADP-D-ribose + a [dinitrogen reductase]-L-arginine in the cytosol. ADP-D-ribosyl-[dinitrogen reductase] ADP-ribosylhydrolase, encoded by c2626.
- ADP-D-ribose + H2O -> AMP + D-ribofuranose 5-phosphate + 2 H+ in the cytosol. ADP-ribose pyrophosphatase, encoded by (c3780) or (c2994) or (c4167).
- cis-stilbene oxide + H2O -> (1R,2R)-1,2-diphenylethane-1,2-diol in the cytosol. cis-stilbene-oxide hydrolase, encoded by c4832.
- H2O + a peptide with an N-terminal Xaa-L-proline -> H+ + a proteinogenic amino acid + a peptide with an N-terminal L-proline in the cytosol. Cytosol aminopeptidase, encoded by (c3490) or (c5360).
- L-ornithine + a 2-oxo carboxylate <-> a proteinogenic amino acid + L-glutamate-5-semialdehyde in the cytosol. Probable ornithine aminotransferase, encoded by c3828.
- a peptide with an N-terminal L-methionine + H2O -> L-methionine + a peptide in the cytosol. Methionine aminopeptidase, encoded by c0203.
- a peptide with an N-terminal L-alanine + H2O -> L-alanine + a peptide in the cytosol. Aminopeptidase N, encoded by (c1075) or (c1479).
- L-glutamate + L-alanine + ATP -> γ-L-glutamyl-D-alanine + ADP + phosphate + H+ in the cytosol. Glutamate--cysteine ligase, encoded by (c3245) or (c0667).
- glycine + γ-L-glutamyl-D-alanine + ATP -> ADP + phosphate + H+ + norophthalmate in the cytosol. Glutathione synthetase, encoded by c3533.
- a tripeptide + H2O -> a proteinogenic amino acid + a dipeptide in the cytosol. Peptidase T, encoded by c1479.
- a peptide with an N-terminal L-arginine + H2O -> L-arginine + a peptide in the cytosol. 3.4.21.92-RXN, encoded by c3048.
- a peptide with an N-terminal Xaa-L-proline + H2O -> a proteinogenic amino acid + a peptide with an N-terminal L-proline + H+ in the cytosol. Xaa-Pro aminopeptidase, encoded by c3490.
- a dipetide with an N-terminal L-aspartate + H2O -> L-aspartate + a proteinogenic amino acid in the cytosol. Peptidase E, encoded by c4980.
- L-aspartate -> D-aspartate in the cytosol. L-Aspartate racemase, encoded by c3437.
- a dipeptide with a C-terminal L-proline + H2O -> a proteinogenic amino acid + L-proline in the cytosol. Xaa-Pro dipeptidase, encoded by c4794.
- a peptidyl-dipeptidase Dcp substrate + H2O -> a peptide + a dipeptide in the cytosol. Peptidyl-dipeptidase dcp, encoded by (c1964) or (c4297).
- N-acetyl-D-glucosaminyl-N-acetylmuramoyl-L-alanyl-D-glutamyl-6-carboxy-L-lysyl-D-alanine + H2O -> N-acetyl-D-glucosaminyl-N-acetylmuramoyl-L-alanyl-D-glutamyl-6-carboxy-L-lysine + D-alanine in the cytosol. Muramoyltetrapeptide carboxypeptidase, encoded by c1641.
- D-alanine + ATP + H+ -> (D-alanyl)adenylate + diphosphate in the cytosol. RXN-18011, encoded by (c2455) or (c2466).
- a holo [D-alanyl carrier protein] + (D-alanyl)adenylate -> a D-alanyl-[D-alanyl carrier protein] + AMP + H+ in the cytosol. RXN-18012, encoded by (c2455) or (c2466).
- Nα,Nε-diacetyl-lysyl-D-alanyl-D-alanine + H2O <-> Nα,Nε-diacetyl-lysyl-D-alanine + D-alanine in the cytosol. Penicillin-binding protein 6B precursor, encoded by (c0924) or (c2538) or (c3939) or (c0722) or (c2452).
- L-alanyl-γ-D-glutamyl-L-lysyl-D-alanyl-D-alanine + H2O <-> L-alanyl-γ-D-glutamyl-L-lysyl-D-alanine + D-alanine in the cytosol. Penicillin-binding protein 6B precursor, encoded by (c0924) or (c2538) or (c3939) or (c0722) or (c2452).
- N-acetyl-muramoyl-(L-alanyl-γ-D-glutamyl-L-lysyl-D-alanyl-D-alanine) + H2O <-> N-acetyl-muramoyl-(L-alanyl-γ-D-glutamyl-L-lysyl-D-alanine) + D-alanine in the cytosol. Penicillin-binding protein 6B precursor, encoded by (c0924) or (c2538) or (c3939) or (c0722) or (c2452).
- UDP-N-acetyl-α-D-muramoyl-L-alanyl-γ-D-glutamyl-meso-2,6-diaminopimeloyl-D-alanyl-D-alanine + H2O -> UDP-N-acetylmuramoyl-L-alanyl-γ-D-glutamyl-meso-2,6-diaminopimeloyl-D-alanine + D-alanine in the cytosol. Penicillin-binding protein 6B precursor, encoded by (c0924) or (c0722) or (c2538) or (c3939) or (c2452).
- UDP-N-acetylmuramoyl-L-alanyl-γ-D-glutamyl-meso-2,6-diaminopimeloyl-D-alanine + H2O -> D-alanine + UDP-N-acetyl-α-D-muramoyl-L-alanyl-γ-D-glutamyl-meso-2,6-diaminopimelate in the cytosol. RXN0-2061, encoded by c1641.
- a [peptide] with N-terminal β aspartate + H2O -> L-aspartate + a peptide in the cytosol. beta-aspartyl dipeptidase, encoded by c5408.
- H2O + type-1 transmembrane proteins -> cleaved type-1 transmembrane proteins in the cytosol. rhomboid protease, encoded by c4201.
- an immunoglobulin A + H2O -> fragments of immunoglobulin A in the cytosol. IgA protease, encoded by c2775.
- H2O + repressor LexA -> cleaved repressor LexA in the cytosol. LexA repressor, encoded by c5014.
- a peptide with a leader sequence + H2O -> a peptide + a leader sequence in the cytosol. Signal peptidase I, encoded by c3092.
- a type IV prepilin + H2O -> a [protein] C-terminal glycine + an N-terminal L-phenylalanyl-[type IV prepilin] in the cytosol. prepilin peptidase, encoded by c4106.
- a O-sialoglycoprotein + H2O -> 2 a peptide + 2 H+ in the cytosol. Probable O-sialoglycoprotein endopeptidase, encoded by (c3815) or (c2211).
- a mitochondrial preprotein including a mitochondrial targeting sequence + H2O -> an MPP-processed mitochondrial protein + a peptide in the cytosol. MPP, encoded by c4339.
- H2O + an N-formyl-L-methionylaminoacyl-tRNA -> a L-methionylaminoacyl-tRNA + formate + H+ in the cytosol. Peptide deformylase, encoded by c4047.
- a [protein] N-terminal-formyl-L-methionine + H2O -> an N-terminal L-methionyl-[protein] + formate in the cytosol. Peptide deformylase, encoded by c4047.
- P1,P4-bis(5'-guanosyl) tetraphosphate + H2O -> 2 H+ + GTP + GMP in the cytosol. P1,P4-Bis(5'-nucleosyl)-tetraphosphate nucleotidohydrolase, encoded by c1376.
- GMP + NADPH + 2 H+ -> NADP+ + IMP + ammonium in the cytosol. GMP reductase, encoded by c0124.
- H2O + P1,P4-bis(5'-adenosyl) tetraphosphate -> 2 H+ + 2 ADP in the cytosol. Bis(5'-nucleosyl)-tetraphosphatase, symmetrical, encoded by (c0061) or (c5045).
- a phospholipid [extracellular] + ATP [cytosol] + H2O [cytosol] -> a phospholipid [cytosol] + ADP [cytosol] + phosphate [cytosol] + H+ [cytosol]. ATP phosphohydrolase (phospholipid-flipping), encoded by c5341.
- ATP [cytosol] + H2O [cytosol] + H+ [cytosol] + K+ [extracellular] -> ADP [cytosol] + phosphate [cytosol] + H+ [cytosol] + K+ [cytosol]. Potassium ABC transporter, encoded by (c0782) or (c0783).
- an oligopeptide [extracellular] + H2O [cytosol] + ATP [cytosol] -> an oligopeptide [cytosol] + phosphate [cytosol] + H+ [cytosol] + ADP [cytosol]. Putative oligopeptide ABC transporter, encoded by c5078.
- H2O + an oligopeptide -> 2 a peptide in the cytosol. Protease II, encoded by c2256.
- H2O + an oligopeptide -> 2 a peptide in the cytosol. Oligopeptidase A, encoded by c4297.
- ATP [cytosol] + phosphonate [extracellular] + H2O [cytosol] -> ADP [cytosol] + phosphonate [cytosol] + phosphate [cytosol] + H+ [cytosol]. phosphonate transport via ABC system, encoded by c5111.
- Cd2+ [cytosol] + ATP [cytosol] + H2O [cytosol] -> Cd2+ [extracellular] + ADP [cytosol] + phosphate [cytosol] + H+ [cytosol]. Lead, cadmium, zinc and mercury transporting ATPase, encoded by c4262.
- a polyamine [extracellular] + H2O [cytosol] + ATP [cytosol] -> a polyamine [cytosol] + phosphate [cytosol] + ADP [cytosol] + H+ [cytosol]. ATP phosphohydrolase (polyamine-importing), encoded by c1477.
- a Coα-[α-(5,6-dimethylbenzimidazolyl)]-cobamide [extracellular] + H2O [cytosol] + ATP [cytosol] -> a Coα-[α-(5,6-dimethylbenzimidazolyl)]-cobamide [cytosol] + phosphate [cytosol] + ADP [cytosol]. Vitamin B12 transport ATP-binding protein btuD, encoded by c2105.
- ATP [cytosol] + a xenobiotic [cytosol] + H2O [cytosol] -> ADP [cytosol] + phosphate [cytosol] + a xenobiotic [extracellular]. Puromycin efflux  via ABC system, encoded by (c0566) or (c0565).
- 4-nitrophenyl phosphate + H2O -> 4-nitrophenol + phosphate + H+ in the cytosol. 4-Nitrophenyl phosphate phosphohydrolase, encoded by c0750.
- (2S,3S)-2,3-dihydroxy-5-oxohexanedioate -> pyruvate + tartronate semialdehyde in the cytosol. 2-dehydro-3-deoxyglucarate aldolase, encoded by (c3881) or (c2787).
- hydroxypyruvate <-> tartronate semialdehyde in the cytosol. Hydroxypyruvate isomerase, encoded by (c3300) or (c0623).
- H2O + 1-aminocyclopropane-1-carboxylate -> ammonium + 2-oxobutanoate in the cytosol. Putative 1-aminocyclopropane-1-carboxylate deaminase, encoded by c2333.
- 2,3-diaminopropanoate + H2O -> 2 ammonium + pyruvate in the cytosol. Putative diaminopropionate ammonia-lyase, encoded by c3449.
- an N-acyl-D-glucosamine 6-phosphate <-> an N-acyl-α-D-mannosamine 6-phosphate in the cytosol. N-acyl-D-glucosamine-6-phosphate 2-epimerase, encoded by c3977.
- an N-acyl-D-mannosamine + ATP <-> an N-acyl-α-D-mannosamine 6-phosphate + ADP + H+ in the cytosol. ATP:N-acetylmannosamine 6-phosphotransferase, encoded by c3638 and c3976.
- a (2S)-2-methylacyl-CoA <-> a (2R)-2-methylacyl-CoA in the cytosol. 2-methylacyl-CoA 2-epimerase, encoded by c2907.
- a protein with incorrect disulfide bonds -> a protein with correct disulfide bonds in the cytosol. Putative disulfide isomerase, encoded by (c3786) or (c3787) or (c5218) or (c3473) or (c0692) or (c4804).
- D-cellobiose 6'-phosphate + H2O -> D-glucopyranose 6-phosphate + D-glucopyranose in the cytosol. 6-phospho-beta-glucosidase bglA, encoded by (c3482) or (c4643) or (c2133) or (c1955).
- ATP [cytosol] + iron(III)-enterobactin complex [extracellular] + H2O [cytosol] -> ADP [cytosol] + phosphate [cytosol] + iron(III)-enterobactin complex [cytosol] + H+ [cytosol]. ABC-10-RXN.cp, encoded by c0675.
- iron(III)-enterobactin complex + 3 H2O + H+ -> iron(III)-[N-(2,3-dihydroxybenzoyl)-L-serine] complex + 2 N-(2,3-dihydroxybenzoyl)-L-serine in the cytosol. RXN-20025, encoded by c0671.